Path2Models BMID000000141391: Cyanoamino acid metabolism
Organism: Rhodobacter capsulatus (strain ATCC BAA-309 / NBRC 16581 / SB1003)
8 reactions and 12 genes.
The model assigns no subsystems; reactions are grouped by the KEGG pathway of their KEGG reaction, so a group may be only a fragment of its pathway. Arrows are two-way because the pipeline did not curate directions.

- (6R)-5,10-methylenetetrahydrofolate + H2O + glycine <-> L-serine + (6S)-5,6,7,8-tetrahydrofolate in the intracellular. 5,10-Methylenetetrahydrofolate:glycine hydroxymethyltransferase (EC 2.1.2.1), encoded by glyA [RCAP_rcc00438] or gcvT [RCAP_rcc01142] or MetaCyc_GJIY_449_MONOMER.
- H2O + linamarin <-> beta-D-glucose + 2-hydroxy-2-methylpropanenitrile in the intracellular. RXN-5341.c (EC 3.2.1.21), encoded by RCAP_RS08775 [RCAP_rcc01769] or RCAP_RS11965 [RCAP_rcc02421] or MetaCyc_GJIY_1794_MONOMER or MetaCyc_GJIY_2450_MONOMER.
- beta-D-glucose + (2R)-2-hydroxy-2-methylbutanenitrile <-> lotaustralin + H2O in the intracellular. RXN-9674.c (EC 3.2.1.21), encoded by RCAP_RS08775 [RCAP_rcc01769] or RCAP_RS11965 [RCAP_rcc02421] or MetaCyc_GJIY_1794_MONOMER or MetaCyc_GJIY_2450_MONOMER.
- H2O + dhurrin <-> beta-D-glucose + (S)-4-hydroxymandelonitrile in the intracellular. RXN-9588.c (EC 3.2.1.-, 3.2.1.21), encoded by RCAP_RS08775 [RCAP_rcc01769] or RCAP_RS11965 [RCAP_rcc02421].
- H2O + (R)-amygdalin <-> (R)-prunasin + D-glucopyranose in the intracellular. amygdalin beta-glucosidase (EC 3.2.1.117, 3.2.1.21), encoded by RCAP_RS08775 [RCAP_rcc01769] or RCAP_RS11965 [RCAP_rcc02421].
- H2O + (R)-prunasin <-> mandelonitrile + D-glucopyranose in the intracellular. (R)-Prunasin beta-D-glucohydrolase (EC 3.2.1.118, 3.2.1.21), encoded by RCAP_RS08775 [RCAP_rcc01769] or RCAP_RS11965 [RCAP_rcc02421].
- NH4(+) + L-aspartate(1-) <-> L-asparagine zwitterion + H2O in the intracellular. L-Asparagine amidohydrolase (EC 3.5.1.1, 3.5.1.38, 3.5.5.4), encoded by RCAP_RS01805 [RCAP_rcc00352] or RCAP_RS17530 [RCAP_rcp00005] or MetaCyc_GJIY_3592_MONOMER or MetaCyc_GJIY_248_MONOMER or MetaCyc_GJIY_363_MONOMER.
- H(+) + diphosphate(3-) + AMP + L-asparagine zwitterion <-> NH4(+) + ATP + L-aspartate(1-) in the intracellular. L-aspartate:ammonia ligase (AMP-forming) (EC 6.3.1.1, 6.3.5.4), encoded by RCAP_RS01805 [RCAP_rcc00352] or RCAP_RS17530 [RCAP_rcp00005].